One subsystem of AGORA2 Bacillus cereus ISP2954, a genome-scale metabolic model of Bacillus cereus ISP2954, version 2.01: 12 reactions and 25 genes.

reaction | equation | compartment | EC | gene rule | PMID
L-arabinitol:NADP oxidoreductase | L-arabinitol + NADP+ <-> L-arabinose + H+ + NADPH | cytosol | 1.1.1.21 | IGU_RS28480 or IGU_RS31155 or IGU_RS22435 | -
L-arabinose isomerase | L-arabinose <-> L-Ribulose | cytosol | 5.3.1.4 | IGU_RS17360 | -
2-dehydro-3-deoxygluconokinase | 2-Dehydro-3-deoxy-D-gluconate + ATP -> 2-Dehydro-3-deoxy-D-gluconate 6-phosphate + ADP + H+ | cytosol | 2.7.1.178, 2.7.1.45 | IGU_RS01825 | -
D ribose aldose ketose isomerase | D-ribose <-> D-ribulose | cytosol | - | IGU_RS04765 | -
GDP-L-galactose phosphorylase | phosphate + GDP-L-galactose <-> D-galactopyranose 1-phosphate + GDP + H+ | cytosol | - | WP_000439316.1 | -
L-Galactono-1,4-lactone:oxygen 3-oxidoreductase | L-Galactono-1,4-lactone + O2 <-> L-ascorbate + Hydrogen peroxide + H+ | cytosol | - | WP_000860345.1 or WP_001228110.1 | -
D-Galactono-1,4-lactone hydroxyacylhydrolase | gamma-D-Galactonolactone + H2O <-> D-Galactonate + H+ | cytosol | - | WP_001254073.1 | -
ATP:D-galacturonate 1-phosphotransferase | ATP + D-Galacturonate <-> ADP + D-Galacturonate 1-phosphate | cytosol | - | IGU_RS17485 or WP_001080555.1 or WP_000537078.1 or IGU_RS18220 or WP_000106112.1 | -
L-ribulose-5-phosphate 3-epimerase | L-Ribulose 5-phosphate <-> L-Xylulose 5-phosphate | cytosol | 5.1.3.22, 5.-.-.- | 1053215.3.4737_38.peg | -
UDP galactose:undecaprenyl-phosphate galactose phosphotransferase | Undecaprenyl phosphate + UDP-D-galactose(2-) <-> alpha-D-Galactosyl-diphosphoundecaprenol + UMP | cytosol | - | IGU_RS29650 or IGU_RS06515 | -
UDPglucoseNAD+ oxidoreductase | H2O + 2 NAD+ + UDPglucose <-> 3 H+ + 2 NADH + UDP-D-glucuronate | cytosol | 1.1.1.22 | IGU_RS34270 or WP_001017343.1 or IGU_RS29615 or IGU_RS29300 or WP_000704918.1 | -
xylose isomerase | aldehydo-D-xylose <-> D-xylulose | cytosol | 5.3.1.5 | WP_000103658.1 or IGU_RS26480 | -

Genes: IGU_RS28480, IGU_RS31155, IGU_RS22435, IGU_RS17360, IGU_RS01825, IGU_RS04765, WP_000439316.1, WP_000860345.1, WP_001228110.1, WP_001254073.1, IGU_RS17485, WP_001080555.1, WP_000537078.1, IGU_RS18220, WP_000106112.1, 1053215.3.4737_38.peg, IGU_RS29650, IGU_RS06515, IGU_RS34270, WP_001017343.1, IGU_RS29615, IGU_RS29300, WP_000704918.1, WP_000103658.1, IGU_RS26480

Subsystem: Pentose and glucuronate interconversions